One subsystem of 1122925.3 (emmamglass/ProbioticsAndWomensHealth), a genome-scale metabolic model of Paenibacillus sanguinis 2301083 = DSM 16941: 16 reactions and 44 genes.
The model file names no subsystems; reactions are grouped by the subsystem or pathway that their identifiers have in BiGG, VMH, KEGG or MetaCyc, so a group may be only a fragment of its pathway.
Gene identifiers with a prefix, such as plut:EI981_07750, appear to be sequence matches in KEGG and can belong to other species.

- D-Glucoside + H2O <=> D-Glucose + ROH in the cytosol. D-Glucoside glucohydrolase (EC 3.2.1.21), encoded by plut:EI981_07750 or plut:EI981_02570 or noa:BKM31_32915 or pri:PRIO_5064 or cai:Caci_3493 or lpk:LACPI_0678 or salh:HMF8227_00894 or ppol:X809_00770 or pfla:Pflav_048140 or pms:KNP414_01382 or now:GBF35_11770.
- CELB + H2O <=> 2 beta-D-Glucose in the cytosol. Cellobiose Glucohydrolase (EC 3.2.1.21), encoded by plut:EI981_07750 or plut:EI981_02570 or noa:BKM31_32915 or pri:PRIO_5064 or cai:Caci_3493 or lpk:LACPI_0678 or salh:HMF8227_00894 or ppol:X809_00770 or pfla:Pflav_048140 or pms:KNP414_01382 or now:GBF35_11770.
- Glucose-1-phosphate + beta-D-Glucose => beta-Cellobiose + Phosphate in the cytosol. Cellobiose:Phosphate Alpha-D-Glucosyltransferase (EC 2.4.1.20), encoded by paeh:H70357_14600 or pser:ABRG53_1947 or plen:EIM92_20040.
- Brachiose + H2O <=> beta-D-Glucose + ALPHA-D-GLUCOSE in the cytosol. Isomaltose 6-alpha-D-glucanohydrolase (EC 3.2.1.10), encoded by psab:PSAB_09035.
- Sucrose + H2O <=> FRUCTOSE + ALPHA-D-GLUCOSE in the cytosol. R06088 (EC 3.2.1.20, 3.2.1.26, 3.2.1.48), encoded by pdu:PDUR_22765 or dco:SAMEA4475696_1400 or bmeg:BG04_681 or pow:IJ21_05900 or lan:Lacal_0669 or gym:GYMC10_2582 or bis:DXK01_001815 or gym:GYMC10_2573 or laci:CW733_16145 or saca:FFV09_16835 or bgx:ESN35_02420 or kpj:N559_3834 or mas:Mahau_2677.
- Maltose + H2O <=> 2 ALPHA-D-GLUCOSE in the cytosol. maltose glucohydrolase (EC 3.2.1.20), encoded by dco:SAMEA4475696_1400 or lan:Lacal_0669 or bis:DXK01_001815 or laci:CW733_16145 or saca:FFV09_16835 or mas:Mahau_2677.
- beta-D-Glucose 1-phosphate + ALPHA-D-GLUCOSE => Phosphate + Maltose in the cytosol. Maltose:phosphate 1-beta-D-glucosyltransferase (EC 2.4.1.8), encoded by plut:EI981_03760.
- Maltose + Protein N-pros-phosphohistidine <=> maltose-6-phosphate + Protein histidine in the cytosol. Protein-N(pai)-phosphohistidine:sugar N(pai)-phosphotransferase (EC 2.7.1.69), encoded by plut:EI981_17030 or pdh:B9T62_02615 or ocn:CUC15_17065.
- Sucrose + Protein N-pros-phosphohistidine <=> 6-Phosphosucrose + Protein histidine in the cytosol. R06212 (EC 2.7.1.69), encoded by bfi:CIY_20140 or pri:PRIO_4963 or ceu:A7L45_02215.
- 6-Phosphosucrose + H2O <=> D-Fructose + D-glucose-6-phosphate in the cytosol. Beta-Fructofuranosidase (EC 3.2.1.26), encoded by pdu:PDUR_22765 or bmeg:BG04_681 or pow:IJ21_05900 or gym:GYMC10_2582 or gym:GYMC10_2573 or bgx:ESN35_02420 or kpj:N559_3834.
- TRHL + Protein N-pros-phosphohistidine <=> Trehalose 6-phosphate + Protein histidine in the cytosol. rxn11965 (EC 2.7.1.69), encoded by plut:EI981_17030 or pdh:B9T62_02615.
- ATP + FRUCTOSE <=> ADP + H+ + 6-O-phosphonato-beta-D-fructofuranose in the cytosol. Hexokinase (EC 2.7.1.1, 2.7.1.4), encoded by pib:BBD41_20385.
- beta-D-Glucose 1-phosphate <=> beta-D-Glucose 6-phosphate in the cytosol. beta-D-Glucose 1-phosphate 1,6-phosphomutase (EC 5.4.2.6), encoded by csh:Closa_0065 or pri:PRIO_6485 or plut:EI981_03770.
- ATP + Glucose-1-phosphate => ADPglucose + PPi in the cytosol. Adenosine Diphosphate Glucose Pyrophosphorylase (EC 2.7.7.27), encoded by plut:EI981_11555.
- Amylose + Glucose-1-phosphate <=> Phosphate + Starch in the cytosol. 1,4-alpha-D-Glucan:orthophosphate alpha-D-glucosyltransferase (EC 2.4.1.1), encoded by plut:EI981_02700 or let:O77CONTIG1_04657 or plut:EI981_05390.
- UDPglucuronate <=> UDPgalacturonate in the cytosol. UDP glucuronic epimerase (EC 5.1.3.6), encoded by deo:CAY53_10930.

Subsystem: Starch and sucrose metabolism